One subsystem of KBase model GCF_000026125.1, a genome-scale metabolic model of Herminiimonas arsenicoxydans: 3 reactions and 3 genes.
The model file names no subsystems; reactions are grouped by the subsystem or pathway that their identifiers have in BiGG, VMH, KEGG or MetaCyc, so a group may be only a fragment of its pathway.

1. UDP-N-acetylmuramate:L-alanine ligase (ADP-forming), EC 6.3.2.8
   ATP + L-Alanine + UDP-MurNAc => ADP + Phosphate + H+ + UDP-N-acetylmuramoyl-L-alanine  (cytosol)
   Genes: HEAR_RS13075
   KEGG R03193

2. UDP-N-acetylmuramoyl-L-alanine:D-glutamate ligase(ADP-forming), EC 6.3.2.9
   ATP + D-Glutamate + UDP-N-acetylmuramoyl-L-alanine => ADP + Phosphate + H+ + UDP-N-acetylmuramoyl-L-alanyl-D-glutamate  (cytosol)
   Genes: HEAR_RS13090
   KEGG R02783

3. glutamate racemase, EC 5.1.1.3
   L-Glutamate <=> D-Glutamate  (cytosol)
   Genes: HEAR_RS04225
   KEGG R00260

Genes: HEAR_RS13075, HEAR_RS13090, HEAR_RS04225

Subsystem: D-Glutamine and D-glutamate metabolism